One subsystem of GCF_027687515.1 (pascalaldo/bigg_models_data), a genome-scale metabolic model of an organism or community that the file does not name: 3 reactions and 5 genes.
The model file names no subsystems; reactions are grouped by the subsystem or pathway that their identifiers have in BiGG, VMH, KEGG or MetaCyc, so a group may be only a fragment of its pathway.

reaction | equation | compartment | EC | gene rule | PMID
Deamino-NAD+ nucleotidohydrolase | Deamino-NAD+ + H2O -> AMP + 2 H+ + Nicotinate D-ribonucleotide | cytosol | 3.6.1.22, 3.6.1.9 | CLOINNGCF_027687515_17220 | -
Nicotinate-mononucleotide adenylyltransferase | ATP + Deamino-NAD+ + L-Glutamine + H2O -> AMP + L-Glutamate + H+ + NAD+ + Diphosphate | cytosol | 6.3.5.1 | CLOINNGCF_027687515_05310 or CLOINNGCF_027687515_16975 | -
Purine nucleoside phosphorylase | Phosphate + N Ribosylnicotinamide <-> H+ + Nicotinamide + Alpha-D-Ribose 1-phosphate | cytosol | 2.4.2.1 | CLOINNGCF_027687515_11245 or CLOINNGCF_027687515_15355 | -

Genes: CLOINNGCF_027687515_17220, CLOINNGCF_027687515_05310, CLOINNGCF_027687515_16975, CLOINNGCF_027687515_11245, CLOINNGCF_027687515_15355

Subsystem: NAD Metabolism